Gut microbiome atlas model msp_1205: Cysteine and methionine metabolism
Organism: Comamonas kerstersii (metagenomic species pangenome msp_1205)
21 reactions.
The model file names no subsystems; reactions are grouped by the subsystem or pathway that their identifiers have in BiGG, VMH, KEGG or MetaCyc, so a group may be only a fragment of its pathway.

- Acetyl-CoA + L-Serine => CoA + O-Acetyl-L-serine in the cytosol. serine O-acetyltransferase (EC 2.3.1.30), no gene assigned.
- H2S + O-Acetyl-L-serine => Acetate + H+ + L-Cysteine in the cytosol. O3-Acetyl-L-serine acetate-lyase (adding hydrogen sulfide) (EC 2.5.1.47, 2.5.1.65, 4.2.99.8), no gene assigned.
- Acetate + S-sulfocysteine => H2S2O3 + O-Acetyl-L-serine in the cytosol. O3-Acetyl-L-serine acetate-lyase (adding hydrogen sulfide) (EC 2.5.1.47, 2.5.1.48), no gene assigned.
- H2S2O3 + O-Acetyl-L-homoserine + trdrd => Acetate + Sulfite + Homocysteine + trdox in the cytosol. O-Acetyl-L-homoserine acetate-lyase (adding methanethiol) (EC 2.5.1.49), no gene assigned.
- Sulfite + Mercaptopyruvate => Pyruvate + H+ + H2S2O3 in the cytosol. 3-Mercaptopyruvate:cyanide sulfurtransferase (EC 2.8.1.2), no gene assigned.
- H2O + L-Cystine <=> NH3 + Pyruvate + Thiocysteine in the cytosol. L-Cystine Lysteine-lyase (deaminating) (EC 4.4.1.1, 4.4.1.8), no gene assigned.
- Adenosine + Homocysteine => H2O + S-Adenosyl-homocysteine in the cytosol. S-Adenosyl-L-homocysteine hydrolase (EC 3.3.1.1), no gene assigned.
- H2O + S-Adenosyl-homocysteine <=> Adenine + S-Ribosylhomocysteine in the cytosol. S-Adenosyl-L-homocysteine homocysteinylribohydrolase (EC 3.2.2.9), no gene assigned.
- H2O + 5-Methylthioadenosine <=> Adenine + 5-Methylthio-D-ribose in the cytosol. Methylthioadenosine methylthioribohydrolase (EC 3.2.2.16, 3.2.2.9), no gene assigned.
- 5-Methyltetrahydrofolate + Homocysteine => L-Methionine + Tetrahydrofolate in the cytosol. 5-Methyltetrahydrofolate:L-homocysteine S-methyltransferase (EC 2.1.1.13, 2.1.1.14), no gene assigned.
- H2O + ATP + L-Methionine <=> Phosphate + PPi + S-Adenosyl-L-methionine in the cytosol. ATP:L-methione S-adenosyltransferase (EC 2.5.1.6), no gene assigned.
- L-Glutamate + 4-methylthio 2-oxobutyrate <=> 2-Oxoglutarate + L-Methionine in the cytosol. 2-keto-4-methylthiobutyrate transamination (EC 2.6.1.5, 2.6.1.57), no gene assigned.
- 5-Methyltetrahydropteroyltri-L-glutamate + Homocysteine => L-Methionine + Tetrahydropteroyltri-L-glutamate in the cytosol. 5-Methyltetrahydropteroyltri-L-glutamate:L-homocysteine (EC 2.1.1.14), no gene assigned.
- H2O + L-Cysteine => NH3 + Pyruvate + H2S in the cytosol. L-Cysteine L-homocysteine-lyase (deaminating) (EC 4.1.99.1, 4.4.1.1, 4.4.1.8), no gene assigned.
- H2S + O-Acetyl-L-homoserine => Acetate + H+ + Homocysteine in the cytosol. O-Acetyl-L-homoserine acetate-lyase (adding methanethiol) (EC 2.5.1.49, 4.2.99.8, 4.2.99.10), no gene assigned.
- H2S + O-Succinyl-L-homoserine => Succinate + H+ + Homocysteine in the cytosol. O-Succinyl-L-homoserine succinate-lyase (adding cysteine) (EC 2.5.1.48, 4.2.99.9, 2.5.1.-), no gene assigned.
- Acetyl-CoA + L-Homoserine => CoA + O-Acetyl-L-homoserine in the cytosol. Acetyl-CoA:L-homoserine O-acetyltransferase (EC 2.3.1.31), no gene assigned.
- Succinyl-CoA + L-Homoserine => CoA + O-Succinyl-L-homoserine in the cytosol. Succinyl-CoA:L-homoserine O-succinyltransferase (EC 2.3.1.46), no gene assigned.
- Putrescine + S-Adenosylmethioninamine => H+ + 5-Methylthioadenosine + Spermidine in the cytosol. S-Adenosylmethioninamine:putrescine 3-aminopropyltransferase (EC 2.5.1.16), no gene assigned.
- Spermidine + S-Adenosylmethioninamine => H+ + 5-Methylthioadenosine + Spermine in the cytosol. S-Adenosylmethioninamine:putrescine 3-aminopropyltransferase (EC 2.5.1.16, 2.5.1.22), no gene assigned.
- NADH + H+ + 3-Sulfopyruvate => NAD + (S)-3-Sulfolactate in the cytosol. (R)-2-Hydroxyacid:NAD+ oxidoreductase (EC 1.1.1.272), no gene assigned.